Path2Models BMID000000140408: Transport reactions (part 2 of 3)
Organism: Salmonella enterica subsp. enterica serovar Paratyphi B
1826 reactions.
The model assigns no subsystems; reactions are grouped by the KEGG pathway of their KEGG reaction, so a group may be only a fragment of its pathway. Arrows are two-way because the pipeline did not curate directions.

Boundary reactions, intracellular, both ways: 1-(2-carboxylato-2-oxoethyl)-4-hydroxycyclohexa-2,5-diene-1-carboxylate; 1-[(2S)-2-azaniumyl-2-carboxylatoethyl]-4-hydroxycyclohexa-2,5-diene-1-carboxylate; rel-(3R,4S,5R)-4,5-dihydroxy-3-(phosphonatooxy)cyclohex-1-ene-1-carboxylate; 3'-phosphonatoadenosine 5'-(3-{(3R)-3-hydroxy-2,2-dimethyl-4-oxo-4-[(3-oxo-3-{[2-(prop-2-enoylsulfanyl)ethyl]amino}propyl)amino]butyl} diphosphate); 3-hydroxypropanoyl-CoA; 3-oxopropanoate; beta-alanine; (R)-pantoate; (R)-pantothenic acid; (acetyloxy)phosphonic acid; (5-L-Glutamyl)-peptide; 2-aminoethanesulfonic acid; 5-L-Glutamyl-taurine; (hydroxyphosphinato)acetate; hydrogen (2-oxoethyl)phosphonate; Demethylphosphinothricin; N-Acetyldemethylphosphinothricin; (2-aminoethyl)phosphonic acid; hydrogen selenide; trioxoselenate(2-); selenophosphate; (2S)-2-amino-4-(methylseleno)butanoic acid; tRNA(Met); Selenomethionyl-tRNA(Met); selenic acid; O-Phosphorylhomoserine; (2R)-2-amino-3-selanylpropanoic acid; (2S)-2-amino-4-{[(2R)-2-amino-2-carboxyethyl]selanyl}butanoic acid; Adenylylselenate; 2-amino-3-methylselanylpropanoic acid; Methaneselenol; L-Seryl-tRNA(Sec); L-Selenocysteinyl-tRNA(Sec); Selenohomocysteine; Methylselenic acid; 3-cyano-L-alanine; gamma-Glutamyl-beta-cyanoalanine; Cyanoglycoside; cyanohydrin; 3-aminopropanenitrile; N-(2-cyanoethyl)-L-glutamine; uridine 5'-(3-{2-acetylamino-3-O-[(R)-1-carboxylatoethyl]-2-deoxy-D-glucopyranosyl} diphosphate); UDP-N-acetylmuramoyl-L-alanine; D-glutamate; D-glutamine; D-alanine; R-S-Cysteinylglycine; S-substituted L-cysteine; R-S-Glutathione; glutathione; (2S,2'S)-5,5'-[disulfanediylbis({(2R)-3-[(carboxylatomethyl)amino]-3-oxopropane-1,2-diyl}imino)]bis(2-azaniumyl-5-oxopentanoate); (2S)-2-azaniumyl-5-{[(1R)-1-carboxylato-2-sulfanylethyl]amino}-5-oxopentanoate; L-cysteinylglycine; L-alpha-amino acid; (5-L-Glutamyl)-L-amino acid; RX; halide ions; N-[(4S)-4-azaniumyl-4-carboxylatobutanoyl]-L-cysteinyl-N-{3-[(4-azaniumylbutyl)azaniumyl]propyl}glycinamide; Aminopropylcadaverine; (1->4)-beta-D-glucopyranan; cellobiose; beta-D-fructofuranose; D-glucoside; ROH; Sucrose 6-phosphate; CDP-glucose; alpha,alpha-trehalose 6-phosphate; adenosine 5'-[3-(alpha-D-glucopyranosyl) diphosphate]; (1->4)-alpha-D-glucopyranan; starch; alpha-D-glucopyranosyl alpha-D-glucopyranoside; D-glucopyranose 6-phosphate; Dextrin; maltose; alpha-D-glucopyranosyl-(1->4)-D-glucose 6'-phosphate; N-acetyl-D-glucosamine; 2-acetamido-2-deoxy-D-glucopyranose 6-phosphate; 2-acetamido-2-deoxy-alpha-D-glucopyranose 1-(dihydrogen phosphate); uridine 5'-[3-(acetamido-2-deoxy-alpha-D-glucopyranosyl) diphosphate]; 2-acetamido-2-deoxy-D-mannopyranose; N-acetyl-D-mannosamine 6-phosphate; 2-amino-2-deoxy-alpha-D-glucopyranose 1-(dihydrogen phosphate); uridine 5'-[3-(beta-L-threo-pentopyranosyl-4-ulose) diphosphate]; UDP-L-Ara4N; uridine 5'-[3-(4-deoxy-4-formamido-beta-L-arabinopyranosyl) diphosphate]; ditrans,octacis-undecaprenyl phosphate; 4-deoxy-4-formamido-1-O-(hydroxy{[(2Z,6Z,10Z,14Z,18Z,22Z,26Z,30Z,34E,38E)-3,7,11,15,19,23,27,31,35,39,43-undecamethyltetratetraconta-2,6,10,14,18,22,26,30,34,38,42-undecaen-1-yl]oxy}phosphinato)-alpha-L-arabinopyranose; uridine 5'-[3-(2-amino-2-deoxy-D-mannopyranosyl) diphosphate]; UDP-N-acetyl-D-mannosaminouronate; uridine 5'-{3-[2-acetamido-3-O-(1-carboxylatoethenyl)-2-deoxy-D-glucopyranosyl] diphosphate}; N-acetylmuramate; 2-acetamido-3-O-[(1R)-1-carboxylatoethyl]-2-deoxy-D-glucopyranose 6-phosphate; (R)-lactate; 2-(acetylamino)-4-O-[2-(acetylamino)-2-deoxy-beta-D-glucopyranosyl]-2-deoxy-D-glucopyranose; N-acetylneuraminate; cytidine 5'-[3-(3,6-dideoxy-D-erythro-hexopyranosyl-4-ulose)diphosphate]; cytidine 5'-[3-(3,6-dideoxy-D-xylo-hexopyranosyl) diphosphate]; cytidine 5'-[3-(6-deoxy-D-xylo-hexopyranosyl-4-ulose) diphosphate]; 1D-myo-inositol 3-phosphate; thymidine 5'-[3-(6-deoxy-beta-L-mannopyranosyl) diphosphate]; thymidine 5'-[3-(6-deoxy-L-lyxo-hexopyranosyl-4-ulose) diphosphate]; 4,6-Dideoxy-4-oxo-dTDP-D-glucose; thymidine 5'-[3-(alpha-D-glucopyranosyl) diphosphate]; 2,4,6/3,5-pentahydroxycyclohexanone; keto-3-deoxy-D-manno-oct-2-ulosonate; CMP-3-deoxy-D-manno-octulosonate; 3-deoxy-8-O-phosphonato-D-manno-oct-2-ulosonate; lipid A disaccharide; lipid IVa; lipopolysaccharide; N-Acetyl-D-glucosaminyllipopolysaccharide; uridine 5'-{3-[2-deoxy-2-(3-hydroxytetradecanamido)-3-O-(3-hydroxytetradecanoyl)-D-glucopyranosyl] diphosphate}; 2-deoxy-3-O-[(3R)-3-hydroxytetradecanoyl]-2-{[(3R)-3-hydroxytetradecanoyl]amino}-1-O-phosphonato-alpha-D-glucopyranose; 3-alpha-D-Galactosyl-[lipopolysaccharide glucose]; D-Glucosyllipopolysaccharide; (5R)-5-[(1R)-1-hydroxy-2-(phosphonatooxy)ethyl]-D-lyxopyranose; (5R)-5-[(1R)-1-hydroxy-2-(phosphonatooxy)ethyl]-1-O-phosphonato-D-lyxopyranose; D-glycero-D-manno-heptose 1-phosphate; adenine 5'-[3-(D-glycero-D-manno-heptopyranosyl) diphosphate]; (KDO)2-(lauroyl)-lipid IVA; (KDO)2-lipid IVA; Kdo2-lipid A; (KDO)-lipid IVA; adenine 5'-[3-(L-glycero-D-manno-heptopyranosyl) diphosphate]; D-arabinose 5-phosphate; uridine 5'-{3-[2-amino-2-deoxy-3-O-(3-hydroxytetradecanoyl)-D-glucopyranosyl] dihydrogen diphosphate}; UDP-3-O-(3-hydroxytetradecanoyl)-N-acetylglucosamine; D-glycero-alpha-D-manno-Heptose 1,7-bisphosphate; D-glycero-alpha-D-manno-Heptose 1-phosphate; D-glycero-alpha-D-manno-Heptose 7-phosphate; (2Z,6Z,10Z,14Z,18Z,22Z,26Z,30Z,34E,38E)-3,7,11,15,19,23,27,31,35,39,43-undecamethyltetratetraconta-2,6,10,14,18,22,26,30,34,38,42-undecaen-1-yl trihydrogen diphosphate; N-[(4R)-4-({N-[(2R)-2-{[(2R,3R,4R,5S,6R)-3-acetamido-5-hydroxy-6-(hydroxymethyl)-2-({[({[(2Z,6Z,10Z,14Z,18Z,22Z,26Z,30Z,34E,38E)-3,7,11,15,19,23,27,31,35,39,43-undecamethyltetratetraconta-2,6,10,14,18,22,26,30,34,38,42-undecaen-1-yl]oxy}phosphinato)oxy]phosphinato}oxy)tetrahydro-2H-pyran-4-yl]oxy}propanoyl]-L-alanyl}amino)-4-carboxylatobutanoyl]-6-azaniumyl-L-norleucyl-N-[(1R)-1-carboxylatoethyl]-D-alaninamide; N-[(4R)-4-({N-[(2R)-2-{[(2R,3R,4R,5S,6R)-3-acetamido-5-{[(2S,3R,4R,5S,6R)-3-acetamido-4,5-dihydroxy-6-(hydroxymethyl)tetrahydro-2H-pyran-2-yl]oxy}-6-(hydroxymethyl)-2-({[({[(2Z,6Z,10Z,14Z,18Z,22Z,26Z,30Z,34E,38E)-3,7,11,15,19,23,27,31,35,39,43-undecamethyltetratetraconta-2,6,10,14,18,22,26,30,34,38,42-undecaen-1-yl]oxy}phosphinato)oxy]phosphinato}oxy)tetrahydro-2H-pyran-4-yl]oxy}propanoyl]-L-alanyl}amino)-4-carboxylatobutanoyl]-6-azaniumyl-L-norleucyl-N-[(1R)-1-carboxylatoethyl]-D-alaninamide; uridine 5'-(3-{2-acetamido-3-O-[(2R,5R,8S,16S)-8-(4-azaniumylbutyl)-2,13-dicarboxylato-5,16-dimethyl-4,7,10,15,18-pentaoxo-3,6,9,14,17-pentaazaicosan-19-yl]-2-deoxy-D-glucopyranosyl} diphosphate); UDP-N-acetylmuramoyl-L-alanyl-gamma-D-glutamyl-L-lysine; Undecaprenyl-diphospho-N-acetylmuramoyl-L-alanyl-D-glutamyl-meso-2,6-diaminopimeloyl-D-alanyl-D-alanine; N-acetylmuramoyl-L-alanyl-D-glutamyl-meso-2,6-diaminopimelyl-D-alanyl-D-alanine-diphosphoundecaprenyl-N-acetylglucosamine; a 1,2-diacylglycerol-3-phosphate; 1-acyl-sn-glycerol 3-phosphate; acyl-CoA; sn-glycerol 3-phosphate; glycerone; propane-1,2-diol; propanal; 3-[alpha-D-galactosyl-(1->6)-beta-D-galactosyl]-1,2-diacyl-sn-glycerol; 1,2-diacyl-3-beta-D-galactosyl-sn-glycerol; phosphatidylglycerol; Diglucosyl-diacylglycerol; diglycerides; Glycerophosphoglycoglycerolipid.
Boundary reactions, intracellular, both ways: 1,2-diacyl-sn-glycerol; propan-1-ol; 1D-myo-inositol 4-phosphate; D-myo-inositol 1-phosphate; 3,5/4-trihydroxycyclohexane-1,2-dione; 5-deoxy-D-xylo-hexuronate; 2-deoxy-5-keto-D-gluconic acid; 2-Deoxy-5-keto-D-gluconic acid 6-phosphate; 1,2-diacyl-sn-glycero-3-phosphocholine; 2-acyl-sn-glycero-3-phosphocholine; fatty acid; 2-acyl-sn-glycero-3-phosphoserine; 2-aminoethyl (2S)-2,3-dihydroxypropyl hydrogen phosphate; 2-hydroxyethanaminium; phosphatidylethanolamines; 2-Acyl-sn-glycero-3-phosphoethanolamine; 3-(3-sn-phosphatidyl)-sn-glycerol 1-phosphate; 1-Acyl-sn-glycero-3-phosphoethanolamine; 2-{[(2R)-2,3-dihydroxypropoxy](hydroxy)phosphoryloxy}-N,N,N-trimethylethanaminium; choline; 1-acyl-sn-glycero-3-phosphocholine; a cardiolipin; (5Z,8Z,11Z,13E,15S)-15-hydroperoxyicosa-5,8,11,13-tetraenoate; (5Z,8Z,11Z,13E,15S)-15-hydroxyicosa-5,8,11,13-tetraenoate; (5S,6E,8Z,11Z,14Z)-5-hydroperoxyicosa-6,8,11,14-tetraenoate; (5S,6E,8Z,11Z,14Z)-5-hydroxyicosa-6,8,11,14-tetraenoic acid; (5S,6R,7E,9E,11Z,14Z)-6-({(2R)-2-{[(4S)-4-azaniumyl-4-carboxylatobutanoyl]amino}-3-[(carboxylatomethyl)amino]-3-oxopropyl}sulfanyl)-5-hydroxyicosa-7,9,11,14-tetraenoate; alpha-amino acid; Leukotriene D4; 5-L-glutamyl amino acid; (+)-7-Isojasmonic acid CoA; 3-Oxo-OPC4-CoA; OPC4-CoA; 3-Oxo-OPC6-CoA; OPC6-CoA; 3-Oxo-OPC8-CoA; alpha-linolenate; Digalactosylceramide; D-galactosyl-N-acylsphingosine; D-glucosyl-N-acylsphingosine; N-acylsphingosine; N-{(2S,3R,4E)-3-hydroxy-1-(3-O-sulfo-beta-D-galactopyranosyloxy)octadec-4-en-2-yl}alkanamide; nucleoside triphosphate; nucleoside diphosphate; 2-oxopropanal; S-[(2R)-2-hydroxypropanoyl]-gamma-L-glutamyl-L-cysteinylglycinate; formate; (S)-lactate; ferricytochrome c; ferrocytochrome c; 5'-O-[acetoxy(hydroxy)phosphoryl]adenosine; (R)-lactaldehyde; salicylate; benzene-1,2-diol; 3-Chloro-2-methyldienelactone; 3-Chloro-2-methylmaleylacetate; 2-Chloro-5-methyl-cis-dienelactone; 2-Chloro-5-methylmaleylacetate; 1-hydroxy-2-naphthoate; naphthalene-1,2-diol; oxirane; (2E)-3-chloroprop-2-en-1-ol; trans-3-Chloroallyl aldehyde; (2Z)-3-chloroprop-2-en-1-ol; cis-3-Chloroallyl aldehyde; 2-hydroxy-3-methylbenzoic acid; 3-methylcatechol; 2-hydroxy-4-(hydroxymethyl)benzoic acid; 4-Hydroxymethylcatechol; 1-naphthylmethanol; naphthalene-1-carbaldehyde; 4-methylsalicylate; 4-methylcatechol; (naphthalen-2-yl)methanol; naphthalene-2-carbaldehyde; 4-nitrophenyl phosphate; 4-nitrophenol; (5-oxo-2-sulfo-2,5-dihydrofuran-2-yl)acetic acid; Benzoyl phosphate; benzoate; 2-hydroxy-4-oxopentanedioic acid; ethylene glycol; (2R,3R)-2,3-dihydroxybutanedioate; (phosphonatooxy)acetate; 2,4-Diamino-6-nitrotoluene; 2,4-Diamino-6-hydroxylaminotoluene; Trinitrotoluene; 2-Hydroxylamino-4,6-dinitrotoluene; 4-Hydroxylamino-2,6-dinitrotoluene; propanoyl phosphate; propanoate; 3-C-carboxy-2,4-dideoxy-2-methyl-D-threo-pentaric acid; (2Z)-but-2-ene-1,2,3-tricarboxylate; (2S,3R)-3-hydroxybutane-1,2,3-tricarboxylate; (R)-methylmalonyl-CoA; 5'-O-[(propanoyloxy)phosphinato]adenosine; Electron-transferring flavoprotein; Reduced electron-transferring flavoprotein; butanal; butan-1-ol; 2-hydroxy-2-methyl-3-oxobutanoate; itaconate; 3'-phosphonatoadenosine 5'-{3-[(3R)-4-{[3-({2-[(3-carboxybut-3-enoyl)sulfanyl]ethyl}amino)-3-oxopropyl]amino}-3-hydroxy-2,2-dimethyl-4-oxobutyl] diphosphate}; N-{4-[(6aR)-3-amino-1-oxo-1,2,5,6,6a,7-hexahydro-8H-imidazo[1,5-f]pteridin-10-ium-8-yl]benzoyl}-L-glutamate; N-(4-{[(2-amino-4-oxo-3,4-dihydropteridin-6-yl)methyl]amino}benzoyl)-L-glutamate(2-); N-[4-({[2-amino-5-formyl-4-oxo-3,4,5,6,7,8-hexahydropteridin-6-yl]methyl}amino)benzoyl]-L-glutamic acid; Met-tRNA(Met); fMet-tRNA(fMet); (2S)-2-azaniumyl-5-{[(2R)-1-[(carboxylatomethyl)amino]-3-(formylsulfanyl)-1-oxopropan-2-yl]amino}-5-oxopentanoate; S-(hydroxymethyl)glutathione; D-fructose 1,6-bis(dihydrogen phosphate); formaldehyde; 1-(4-{(1R)-1-[(6S,7S)-2-amino-7-methyl-4-oxo-3,4,5,6,7,8-hexahydropteridin-6-yl]ethylamino}phenyl)-1-deoxy-5-O-[5-O-({[(1S)-1,3-dicarboxylatopropyl]oxy}phosphinato)-alpha-D-ribofuranosyl]-D-ribitol; 1-{4-[(6S,6aR,7R)-3-amino-6,7-dimethyl-1-oxo-1,2,5,6,6a,7-hexahydroimidazo[1,5-f]pteridin-8(9H)-yl]phenyl}-1-deoxy-5-O-[5-O-({[(1S)-1,3-dicarboxylatopropyl]oxy}phosphinato)-alpha-D-ribofuranosyl]-D-ribitol; 3-[(4-amino-2-methylpyrimidin-5-yl)methyl]-4-methyl-5-[2-(phosphonooxy)ethyl]-1,3-thiazol-3-ium; thiamine; C15815; 2-iminoacetate; 2-(4-methyl-1,3-thiazol-5-yl)ethyl phosphate; 1-deoxy-D-xylulose 5-phosphate; C15814; [Enzyme]-S-sulfanylcysteine; C15813; [Enzyme]-cysteine; C15810; 4-amino-5-hydroxymethyl-2-methylpyrimidine; 2-(4-methyl-1,3-thiazol-5-yl)ethanol; (4-amino-2-methylpyrimidin-5-yl)methyl phosphate; (4-amino-2-methylpyrimidin-5-yl)methyl trihydrogen diphosphate; 2-hydroxy-3-oxobutyl dihydrogen phosphate; 1-deoxy-1-(7,8-dimethyl-2,4-dioxo-2H-benzo[g]pteridin-3-id-10(4H)-yl)-5-O-phosphonato-D-ribitol; 1-deoxy-1-(7,8-dimethyl-2,4-dioxo-2H-benzo[g]pteridin-3-id-10(4H)-yl)-D-ribitol; 2,5-diamino-6-hydroxy-4-(5-phosphoribosylamino)-pyrimidine; 5-amino-6-(5-phospho-D-ribosylamino)uracil; 5-amino-6-(5-phospho-D-ribitylamino)uracil; 1-[(5-amino-2,6-dioxo-1,2,3,6-tetrahydropyrimidin-4-yl)amino]-1-deoxy-D-ribitol; 1-deoxy-1-(6,7-dimethyl-2,4-dioxo-2H-pteridin-3-id-8(4H)-yl)-D-ribitol; 1-deoxy-1-(7,8-dimethyl-2,4-dioxo-1,3,4,5-tetrahydrobenzo[g]pteridin-10(2H)-yl)-5-O-phosphonato-D-ribitol; [3-hydroxy-5-(hydroxymethyl)-2-methylpyridin-4-yl]methanaminium; pyridoxal; pyridoxamine 5'-phosphate; (4-formyl-5-hydroxy-6-methylpyridin-3-yl)methyl phosphate; pyridoxine; pyridoxine 5'-phosphate; 4-(phosphonooxy)-L-threonine; 4-hydroxy-L-threonine; (2S)-2-amino-3-oxo-4-(phosphonooxy)butanoic acid; (R)-3-hydroxy-2-oxo-4-phosphonooxybutanoate; 4-O-phosphonato-D-erythronate; 3-azaniumyl-2-oxopropyl phosphate.
Boundary reactions, intracellular, both ways: deamido-NAD(+); 1-(5-O-phosphonato-beta-D-ribofuranosyl)pyridinium-3-carboxylate; 2-iminobutanedioate; pyridine-2,3-dicarboxylic acid; D-ribosylnicotinate; nicotinate; nicotinamide; nicotinamide D-ribonucleotide; N-ribosylnicotinamide; adenosine 5'-{3-[(3R)-3-hydroxy-2,2-dimethyl-4-oxo-4-({3-oxo-3-[(2-sulfanylethyl)amino]propyl}amino)butyl] diphosphate}; Apo-[acyl-carrier-protein]; adenosine 3',5'-diphosphate; pantetheine 4'-phosphate; (R)-pantetheine; N-{N-[(2R)-2-hydroxy-3,3-dimethyl-4-phosphonatooxybutanoyl]-beta-alanyl}-L-cysteinate; N-[(R)-pantothenoyl]-L-cysteine; 3-[(2R)-2-hydroxy-3,3-dimethyl-4-(phosphonooxy)butanamido]propanoic acid; 4-hydroxy-3,3-dimethyl-2-oxobutanoic acid; 2,3-dihydroxy-3-methylbutanoate; biotinyl-5'-AMP(1-); Apo-[carboxylase]; 5-[(3aS,4S,6aR)-2-oxohexahydro-1H-thieno[3,4-d]imidazol-4-yl]pentanoate; 6-(5-methyl-2-oxoimidazolidin-4-yl)hexanoate; Sulfur donor; e(-); 5'-deoxyadenosine; 7,8-diaminononanoate; 8-amino-7-oxononanoic acid; S-adenosyl-4-methylthio-2-oxobutanoate; 3'-phosphonatoadenosine 5'-{3-[(3R)-4-{[3-({2-[(6-carboxylatohexanoyl)sulfanyl]ethyl}amino)-3-oxopropyl]amino}-3-hydroxy-2,2-dimethyl-4-oxobutyl] diphosphate}; Lipoyl-[acp]; Apoprotein; Protein N6-(lipoyl)lysine; 5'-O-({[5-(1,2-dithiolan-3-yl)pentanoyl]oxy}phosphinato)adenosine; Protein N6-(octanoyl)lysine; 5-[(3R)-1,2-dithiolan-3-yl]pentanoic acid; 4-amino-4-deoxychorismate; 4-aminobenzoate; tetrahydrofolyl-(Glu)n(0); N-[(4-{[(2-amino-4-oxo-3,4,5,6,7,8-hexahydropteridin-6-yl)methyl]amino}phenyl)carbonyl]-L-gamma-glutamyl-L-glutamic acid; 4-{[(2-amino-4-oxo-3,4,7,8-tetrahydropteridin-6-yl)methyl]amino}benzoate; (2-amino-4-hydroxy-7,8-dihydropteridin-6-yl)methyl trihydrogen diphosphate; 2-amino-4-hydroxy-6-hydroxymethyl-7,8-dihydropteridine; 7,8-dihydroneopterin; (2R,3S)-3-(2-amino-4-oxo-3,4,7,8-tetrahydropteridin-6-yl)-2,3-dihydroxypropyl tetrahydrogen triphosphate; 2,5-Diamino-6-(5'-triphosphoryl-3',4'-trihydroxy-2'-oxopentyl)-amino-4-oxopyrimidine; N-(2,5-diamino-6-oxo-1,6-dihydropyrimidin-4-yl)-5-O-(hydroxy{[hydroxy(phosphonooxy)phosphoryl]oxy}phosphoryl)-beta-D-ribofuranosylamine; Formamidopyrimidine nucleoside triphosphate; 1-(2-amino-4-oxo-3,4,5,6,7,8-hexahydropteridin-6-yl)propane-1,2-dione; (4aR,5aR,11aR,12aS)-8-amino-2,12,12-trihydroxy-4a,5a,6,9,11,11a,12,12a-octahydro[1,3,2]dioxaphosphinino[4',5':5,6]pyrano[3,2-g]pteridin-10(4H)-one 2-oxide; [(5aR,8R,9aR)-2-amino-4-oxo-6-sulfanyl-7-sulfido-3,5,5a,8,9a,10-hexahydro-4H-pyrano[3,2-g]pteridin-8-yl]methyl phosphate; 3,8,13,17-tetramethyl-5,10,15,20,22,24-hexahydroporphyrin-2,7,12,18-tetrapropanoate; 3,3'-(8,13-diethynyl-3,7,12,17-tetramethyl-5,10,15,20,22,24-hexahydroporphyrin-2,18-diyl)dipropanoate; cob(II)alamin; Coalpha-[alpha-(5,6-dimethylbenzimidazolyl)]-Cobeta-aquacobamide; (protoporphyrinato)iron(II); (2E,6E)-3,7,11-trimethyldodeca-2,6,10-trien-1-yl trihydrogen diphosphate; heme o; protoporphyrinate; iron(2+); iron(3+); 3,3',3'',3'''-[3,8,13,17-tetrakis(carboxylatomethyl)-5,10,15,20,22,24-hexahydroporphyrin-2,7,12,18-tetrayl]tetrapropanoate; 3,8,13,18-tetrakis(carboxylatomethyl)-19-(hydroxymethyl)bilane-2,7,12,17-tetrapropanoate; 3,3',3'',3'''-[(7S,8S,12S,13S)-3,8,13,17-tetrakis(carboxylatomethyl)-8,13-dimethyl-7,8,12,13,20,24-hexahydroporphyrin-2,7,12,18-tetrayl]tetrapropanoate; 3,3',3'',3'''-[3,8,13,18-tetrakis(carboxylatomethyl)-5,10,15,20,22,24-hexahydroporphyrin-2,7,12,17-tetrayl]tetrapropanoate; 3,8,13,18-tetramethyl-5,10,15,20,22,24-hexahydroporphyrin-2,7,12,17-tetrapropanoate; 3-[5-(azaniumylmethyl)-4-(carboxylatomethyl)-1H-pyrrol-3-yl]propanoate; 5-amino-4-oxopentanoic acid; (S)-4-amino-5-oxopentanoic acid; Glu-tRNA(Glu); tRNA(Glu); [3,3',3'',3'''-[(7S,8S,12S,13S)-3,8,13,17-tetrakis(carboxymethyl)-8,13-dimethyl-7,8,12,13-tetrahydroporphyrin-2,7,12,18-tetrayl-kappaN(21),kappaN(22),kappaN(23),kappaN(24)]tetrapropanoato(2-)]iron; 3,3',3'',3'''-[(7S,8S,12S,13S)-3,8,13,17-tetrakis(carboxylatomethyl)-8,13-dimethyl-7,8,12,13-tetrahydroporphyrin-2,7,12,18-tetrayl]tetrapropanoate; cobalt; {3,3',3'',3'''-[(7S,8S,12S,13S)-3,8,13,17-tetrakis(carboxymethyl)-8,13-dimethyl-3,7,8,12,13,20-hexahydroporphyrin-2,7,12,18-tetrayl-kappa(4)N(21),N(22),N(23),N(24)]tetrapropanoato(2-)}cobalt; Cobalt-factor III; {3,3',3'',3'''-[(7S,8S,12S,13S)-3,8,13,17-tetrakis(carboxymethyl)-8,13,15-trimethyl-3,7,8,12,13,20-hexahydroporphyrin-2,7,12,18-tetrayl-kappa(4)N(21),N(22),N(23),N(24)]tetrapropanoato(2-)}cobalt; Cobalt-precorrin 4; cobalt-precorrin-5A; 3,3',3'',3'''-{[(1R,2S,3S,7S,11S,17R,18R,19R)-2,7,12,18-tetrakis(carboxymethyl)-1,2,7,11,17-pentamethyl-18,19-didehydrocorrin-3,8,13,17-tetrayl-kappa(4)N(21),N(22),N(23),N(24)]tetrapropanoato(2-)}cobalt; 3,3',3'',3'''-{[(1R,2S,3S,7S,11S,17R,18R,19R)-2,7,12,18-tetrakis(carboxymethyl)-1,2,7,11,17-pentamethylcorrin-3,8,13,17-tetrayl-kappa(4)N(21),N(22),N(23),N(24)]tetrapropanoato(2-)}cobalt; 3,3',3'',3'''-{[(1R,2S,3S,7S,11S,17R,18R,19R)-2,7,12,18-tetrakis(carboxymethyl)-1,2,5,7,11,17-hexamethylcorrin-3,8,13,17-tetrayl-kappa(4)N(21),N(22),N(23),N(24)]tetrapropanoato(2-)}cobalt; 3,3',3'',3'''-{[(1R,2S,3S,7S,11S,17R,18R,19R)-2,7,18-tris(carboxymethyl)-1,2,5,7,11,12,15,17-octamethylcorrin-3,8,13,17-tetrayl-kappa(4)N(21),N(22),N(23),N(24)]tetrapropanoato(2-)}cobalt; precorrin-3A; precorrin-3B; precorrin-4; precorrin-5; precorrin-6Y; 3,3',3'',3'''-[(1R,2S,3S,7S,11S,17R)-2,7,12,18-tetrakis(carboxymethyl)-1,2,7,11,17-pentamethyl-18,19-didehydrocorrin-3,8,13,17-tetrayl]tetrapropanoic acid; precorrin-8X; hydrogenobyrinate; hydrogenobyrinate a,c-diamide; cob(III)yrinic acid; cob(II)yrinic acid a,c diamide; cob(I)yrinic acid a,c diamide; Adenosyl cobyrinate a,c diamide; adenosylcobyric acid; cobinamide; adenosylcobinamide; Adenosyl cobinamide phosphate; cob(I)alamin; Coalpha-[alpha-(5,6-dimethylbenzimidazolyl)]-Cobeta-(5'-deoxy-5'-adenosyl)cobamide; Adenosine-GDP-cobinamide; (2S,3R)-2-azaniumyl-3-(phosphonatooxy)butanoate; (R)-1-aminopropan-2-yl phosphate; alpha-ribazole; 5,6-dimethyl-1-(5-O-phosphonato-alpha-D-ribofuranosyl)-1H-benzimidazole; 5,6-dimethyl-1H-benzimidazole; (2R)-2-hydroxypropan-1-aminium; 3,3',3'',3'''-{[(2S,3S,7S,11S,17R,18R)-2,7,12,18-tetrakis(carboxymethyl)-2,7,11,17-tetramethyl-1,19-didehydrocorrin-3,8,13,17-tetrayl-kappa(4)N(21),N(22),N(23),N(24)]tetrapropanoato(2-)}cobalt; menaquinol; (2R,3S)-2,3,4-trihydroxy-3-methylbutyl phosphate; cytidine 5'-{3-[(2R,3S)-2,3,4-trihydroxy-3-methylbutyl] diphosphate}; 5'-O-[{[{[(2R,3S)-2,4-dihydroxy-3-methyl-3-(phosphinatooxy)butyl]oxy}(hydroxy)phosphinato]oxy}(hydroxy)phosphoryl]cytidine; 2-C-methyl-D-erythritol 2,4-cyclic diphosphate; reduced ferredoxin; (2E)-4-hydroxy-3-methylbut-2-en-1-yl trihydrogen diphosphate; oxidized ferredoxin; 3-methylbut-2-en-1-yl trihydrogen diphosphate; 3-methylbut-3-en-1-yl trihydrogen diphosphate; (2E)-3,7-dimethylocta-2,6-dien-1-yl trihydrogen diphosphate; trans-2-Methyl-5-isopropylhexa-2,5-dienoyl-CoA; 3-Hydroxy-2,6-dimethyl-5-methylene-heptanoyl-CoA; cis-2-Methyl-5-isopropylhexa-2,5-dienoyl-CoA; nitrite; nitrate; ammonium hydroxide; carbamate; dinitrogen; Reduced flavodoxin; Oxidized flavodoxin; 2-amino-4-[(2-amino-2-carboxyethyl)sulfanyl]butanoic acid; (3S)-3-Hydroxyadipyl-CoA; 5-Carboxy-2-pentenoyl-CoA; tRNA(Ile); Ile-tRNA(Ile); tRNA(Asn); Asn-tRNA(Asn); tRNA(His); His-tRNA(His); tRNA(Phe); Phe-tRNA(Phe); tRNA(Arg); Arg-tRNA(Arg); tRNA(Gln); Gln-tRNA(Gln); tRNA(Cys); Cys-tRNA(Cys); tRNA(Gly); Gly-tRNA(Gly).
Boundary reactions, intracellular, both ways: tRNA(Asp); Asp-tRNA(Asp); tRNA(Ser); Ser-tRNA(Ser); tRNA(Val); Val-tRNA(Val); tRNA(Ala); Ala-tRNA(Ala); tRNA(Lys); Lys-tRNA(Lys); tRNA(Leu); Leu-tRNA(Leu); tRNA(Thr); Thr-tRNA(Thr); tRNA(Trp); Trp-tRNA(Trp); tRNA(Tyr); Tyr-tRNA(Tyr); tRNA(Pro); Pro-tRNA(Pro); tRNA(Sec); (6Z,9Z,12Z,15Z,18Z)-3-Hydroxytetracosapenta-6,9,12,15,18-enoyl-CoA; (2E,6Z,9Z,12Z,15Z,18Z)-Tetracosahexa-2,6,9,12,15,18-enoyl-CoA; 3'-phosphonatoadenosine 5'-(3-{(3R)-3-hydroxy-2,2-dimethyl-4-[(3-{[2-(octadecanoylsulfanyl)ethyl]amino}-3-oxopropyl)amino]-4-oxobutyl} diphosphate); octadecanoate; 3'-phosphonatoadenosine 5'-{3-[(3R)-3-hydroxy-2,2-dimethyl-4-({3-[(2-{[(9Z)-octadec-9-enoyl]sulfanyl}ethyl)amino]-3-oxopropyl}amino)-4-oxobutyl] diphosphate}; oleate; 3'-phosphoadenosine 5'-{3-[(3R)-3-hydroxy-2,2-dimethyl-4-oxo-4-{[3-oxo-3-({2-[(3-oxooctadecanoyl)sulfanyl]ethyl}amino)propyl]amino}butyl] dihydrogen diphosphate}; 3'-phosphoadenosine 5'-{3-[(3R)-3-hydroxy-4-{[3-({2-[(3-hydroxyoctadecanoyl)sulfanyl]ethyl}amino)-3-oxopropyl]amino}-2,2-dimethyl-4-oxobutyl] dihydrogen diphosphate}; (6Z,9Z,12Z,15Z,18Z,21Z)-3-Hydroxytetracosahexa-6,9,12,15,18,21-enoyl-CoA; (2E,6Z,9Z,12Z,15Z,18Z,21Z)-Tetracosahepta-2,6,9,12,15,18,21-enoyl-CoA; 5,6-dihydroxycyclohexa-1,3-diene-1-carboxylate; 2,3-dihydroxybenzoate; nitric oxide; N-[4-({[(6S)-2-amino-5-formimidoyl-4-oxo-3,4,5,6,7,8-hexahydropteridin-6-yl]methyl}amino)benzoyl]-L-glutamate; (trimethylammonio)acetate; N,N-dimethylglycine; pyrroloquinoline quinone; pyrroloquinoline quinol; D-erythro-pentulose 1,5-bis(phosphate); 1,7-di-O-phosphonato-D-altro-hept-2-ulose; Quinone; Hydroquinone; transfer RNA; tRNA containing 6-isopentenyladenosine; 4-(3-hydroxyprop-1-en-1-yl)phenol; p-Hydroxyphenyl lignin; 4-[(1E)-3-hydroxyprop-1-en-1-yl]-2-methoxyphenol; Guaiacyl lignin; 4-(3-hydroxyprop-1-en-1-yl)-2,6-dimethoxyphenol; Syringyl lignin; 2-methylserine; all-trans-retinol; all-trans-retinal; Polyphosphate; cytochrome c; Cytochrome cL; Reduced cytochrome cL; 2-Methyl-1-hydroxybutyl-ThPP; [Dihydrolipoyllysine-residue (2-methylpropanoyl)transferase] S-(2-methylbutanoyl)dihydrolipoyllysine; (2Z)-3-[2-(beta-D-glucopyranosyloxy)phenyl]prop-2-enoic acid; (2Z)-3-(2-hydroxyphenyl)prop-2-enoate; Aminofructose 6-phosphate; Iminoerythrose 4-phosphate; 1,6-di-O-phosphonato-alpha-D-glucopyranose; 3'-phosphoadenosine 5'-{3-[(3R)-3-hydroxy-2,2-dimethyl-4-oxo-4-{[3-oxo-3-({2-[(3-oxo-3-phenylpropanoyl)sulfanyl]ethyl}amino)propyl]amino}butyl] dihydrogen diphosphate}; 3'-phosphonatoadenosine 5'-(3-{(3R)-4-[(3-{[2-(benzoylsulfanyl)ethyl]amino}-3-oxopropyl)amino]-3-hydroxy-2,2-dimethyl-4-oxobutyl} diphosphate); 3'-phosphonatoadenosine 5'-{3-[(3R)-4-({3-[(2-{[(3S)-3-carboxylato-3-hydroxypropanoyl]sulfanyl}ethyl)amino]-3-oxopropyl}amino)-3-hydroxy-2,2-dimethyl-4-oxobutyl] diphosphate}; Mesaconyl-C4-CoA; 3'-phosphonatoadenosine 5'-{3-[(3R)-4-({3-[(2-{[(3S)-3-carboxylato-3-hydroxybutanoyl]sulfanyl}ethyl)amino]-3-oxopropyl}amino)-3-hydroxy-2,2-dimethyl-4-oxobutyl] diphosphate}; protium(1+); DsrC sulfur carrier protein; tRNA; tRNA containing 5,6-dihydrouridine; ribonucleoside triphosphate; non-methylated ribosomal protein L11; methylated ribosomal protein L11; [DsrC] persulfide; DsrC protein with an intramolecular disulfide bond; reduced flavodoxin; oxidized flavodoxin; 8-(3-amino-5-hydroxyphenyl)-8-hydroxy-3,7-dimethyloctane-2,4,6-trione -[PKS-acp]; 3-amino-8-[(2E)-2,4-dimethyl-5-oxohex-2-enoyl]-5,7-dihydroxy-6-methyl-1,4,5,6-tetrahydronaphthalene-1,4-dione -[PKS-acp]; Co2+; 3' half-tRNA molecule with a hydroxyl on its 5' end; ligated tRNA; L-methionyl-tRNAmet; L-arginyl-tRNAarg; L-alanyl-tRNAala; L-tryptophanyl-tRNAtrp; tRNAsec; L-glutaminyl-tRNAgln; L-asparaginyl-tRNAasn; pimelate; 3'-phosphoadenosine 5'-{3-[(3R)-3-hydroxy-2,2-dimethyl-4-oxo-4-{[3-({2-[(hexacosanoyl)sulfanyl]ethyl}amino)-3-oxopropyl]amino}butyl] dihydrogen diphosphate}; 2-carboxyl-cerotoyl-CoA; UDP-N-acetylmuramoyl-L-alanyl-gamma-D-glutamyl-L-lysine; (2R)-2-{[(2R)-2-ammoniopropanoyl]amino}propanoate; [tRNAIle2]-cytidine34; [tRNAIle2]-2-lysidine34; adenosyl-cobyrate; N-acetylmuramoyl-L-alanyl-D-isoglutaminyl-N-(beta-D-asparatyl)-L-lysyl-D-alanyl-D-alanine-diphosphoundecaprenyl-N-acetylglucosamine; N-acetylmuramoyl-L-alanyl-D-isoglutaminyl-N-(beta-D-asparaginyl)-L-lysyl-D-alanyl-D-alanine-diphosphoundecaprenyl-N-acetylglucosamine; RNase E degradation substrate mRNA; polycistronic tRNA precursor; single-stranded RNA; RNase II degradation substrate mRNA; tRNA precursor; tRNA precursor with a 5' extension and a long 3' trailer; oligonucleotide; 2,3,4-saturated fatty acid; dodecanoate; S-(2-hydroxyacyl)glutathione; 2-hydroxy carboxylate; cis-vaccenoyl-[acp]; cis-vaccenate; 3,5-tetradecadienoate; 2-lysophosphatidylcholine; 1-lysophosphatidylcholine; sn-glycero-3-phosphocholine; 13-sophorosyloxydocosanoate 6',6''-diacetate; 13-[O(2')-beta-D-glucopyranosyl-beta-D-glucopyranosyloxy]docosanoate O(6'')-acetate; acetic ester; methylesterified 1,4-alpha-D-galacturonosyl; homogalacturonan; pectate; N-substituted aminoacyl-tRNA; N-substituted amino acid; DNA combined with exogenous DNA to form a recombinational junction; resolution of recombinational junction formation of two intact strands; AP site removed from DNA; double stranded DNA; 5'-phosphooligonucleotide; 5' phosphodinucleotide; phosphate monoester; ribonucleoside monophosphate; ribonucleoside; L(or D)-O-phosphoserine; (L) or (D)-serine; D-fructose; D-glucose; sugar phosphate; sugar; protein-L-tyrosine phosphate; [protein]-L-tyrosine; 2-deoxy-D-arabino-hexose 6-phosphate; 2-deoxy-D-glucose; nucleotide; nucleoside; 2-(trimethylazaniumyl)ethyl phosphate.